Arginine and proline metabolism in Hallella multisaccharivorax DSM 17128
Subsystem of 688246.3 (emmamglass/ProbioticsAndWomensHealth), a genome-scale metabolic model of Hallella multisaccharivorax DSM 17128. It holds 23 reactions and 19 genes.
The model file names no subsystems; reactions are grouped by the subsystem or pathway that their identifiers have in BiGG, VMH, KEGG or MetaCyc, so a group may be only a fragment of its pathway.
Identifiers like pmz:HMPREF0659_A5136 are KEGG genes, often of other species, which seem to stand in for this genome's matching genes.

- L-Arginine + H+ <-> Agmatine + CO2 in the cytosol. ARGDC (EC 4.1.1.19), encoded by pmz:HMPREF0659_A5136.
- H2O + Agmatine -> N-Carbamoylputrescine + NH3 in the cytosol. AGMATINE-DEIMINASE-RXN (EC 3.5.3.12), encoded by bvs:BARVI_02165.
- N-Carbamoylputrescine + H2O + 2 H+ -> Putrescine + CO2 + NH3 in the cytosol. N-Carbamoylputrescine amidohydrolase (EC 3.5.1.53), encoded by pfus:ADJ77_01565.
- Acetyl-CoA + Putrescine -> N-Acetylputrescine + CoA + H+ in the cytosol. Acetyl-Coa:Putrescine N-Acetyltransferase (EC 2.3.1.57), encoded by pdt:Prede_0637.
- 4-Guanidinobutanamide + H2O -> 4-Guanidinobutanoate + NH3 in the cytosol. 4-Guanidinobutanamide amidohydrolase (EC 3.5.1.4), encoded by lagg:B0E33_10030.
- Creatinine + H2O <-> Creatine in the cytosol. Creatinine amidohydrolase (EC 3.5.2.10), encoded by pfus:ADJ77_09645.
- gamma-Glutamyl-GABA + H2O <-> GABA + L-Glutamate in the cytosol. 4-(Glutamylamino)butanoate amidohydrolase (EC 3.5.1.94), encoded by pey:EE896_06980.
- (2S,4R)-2-amino-4-hydroxypentanedioate + 2-Oxoglutarate <-> (2R)-2-hydroxy-4-oxopentanedioate + L-Glutamate in the cytosol. L-erythro-4-Hydroxyglutamate:2-oxoglutarate aminotransferase (EC 2.6.1.1, 2.6.1.23), encoded by pfus:ADJ77_04310 or pdt:Prede_0536.
- ATP + L-Glutamate <-> L-Glutamyl 5-phosphate + ADP in the cytosol. ATP-L-glutamate 5-phosphotransferase (EC 2.7.2.11), encoded by pdt:Prede_0151.
- NADPH + H+ + L-Glutamyl 5-phosphate -> L-Glutamate5-semialdehyde + NADP + Phosphate in the cytosol. Glutamate-5-Semialdehyde Dehydrogenase, Glyoxysome (EC 1.2.1.41), encoded by pdt:Prede_0150.
- N-Acetylornithine + 2-Oxoglutarate <-> L-Glutamate + 2-Acetamido-5-oxopentanoate in the cytosol. 2-N-acetyl-L-ornithine:2-oxoglutarate 5-aminotransferase (EC 2.6.1.11), encoded by pdt:Prede_0156.
- Acetyl-CoA + L-Glutamate -> CoA + H+ + N-Acetyl-L-glutamate in the cytosol. Amino-Acid N-Acetyltransferase (EC 2.3.1.1), encoded by aex:Astex_3822.
- N-Acetyl-L-glutamate + ATP <-> n-acetylglutamyl-phosphate + ADP in the cytosol. ACETYLGLUTKIN-RXN (EC 2.7.2.8), encoded by pru:PRU_2621.
- NADPH + H+ + n-acetylglutamyl-phosphate <-> 2-Acetamido-5-oxopentanoate + NADP + Phosphate in the cytosol. N-Acetyl-G-Glutamyl-Phosphate Reductase, Irreversible, Mitochondrial (EC 1.2.1.38), encoded by pru:PRU_2200.
- L-Proline + NADP <-> 1-Pyrroline-5-carboxylate + NADPH + 2 H+ in the cytosol. 1-pyrroline-5-carboxylate reductase (EC 1.5.1.2), encoded by pdt:Prede_0154.
- NAD + L-Proline <-> NADH + 2 H+ + 1-Pyrroline-5-carboxylate in the cytosol. 1-pyrroline-5-carboxylate reductase (EC 1.5.1.2), encoded by pdt:Prede_0154.
- trans-4-Hydroxy-L-proline + NAD <-> 3-Hydroxy-L-1-pyrroline-5-carboxylate + NADH + 2 H+ in the cytosol. HPROa (EC 1.5.1.2), encoded by pdt:Prede_0154.
- NADP + trans-4-Hydroxy-L-proline <-> NADPH + 2 H+ + 3-Hydroxy-L-1-pyrroline-5-carboxylate in the cytosol. L-hydroxyproline dehydrogenase (NADP) (EC 1.5.1.2), encoded by pdt:Prede_0154.
- N2-Succinyl-L-ornithine + Carbamoylphosphate -> N-Succinyl-L-citrulline + Phosphate + H+ in the cytosol. carbamoyl-phosphate:N2-succinyl-L-ornithine carbamoyltransferase (EC 2.1.3.11), encoded by pdt:Prede_0149.
- N-Acetyl-L-citrulline + H2O <-> Acetate + Citrulline in the cytosol. N-acetyl-L-citrulline amidohydrolase (EC 3.5.1.16), encoded by pdt:Prede_0115.
- H2O + N-Acetylornithine <-> Ornithine + Acetate in the cytosol. 2-N-acetyl-L-ornithine amidohydrolase (EC 3.5.1.14, 3.5.1.16), encoded by pdt:Prede_0115.
- (2S)-2-amino-5-[(3-aminopropyl)amino]pentanoate + H+ -> Spermidine + CO2 in the cytosol. carboxyspermidine carboxy-lyase (spermidine-forming) (EC 4.1.1.-, 4.1.1.96), encoded by poc:NCTC13071_01045.
- (2S)-2-amino-4-[(3-aminopropyl)amino]butanoate + H+ -> Bis(3-aminopropyl)amine + CO2 in the cytosol. carboxynorspermidine carboxy-lyase (norspermidine-forming) (EC 4.1.1.-, 4.1.1.96), encoded by poc:NCTC13071_01045.

Genes: pmz:HMPREF0659_A5136, pru:PRU_2621, pru:PRU_2200, lagg:B0E33_10030, pfus:ADJ77_09645, bvs:BARVI_02165, pfus:ADJ77_01565, pey:EE896_06980, pfus:ADJ77_04310, pdt:Prede_0536, pdt:Prede_0151, pdt:Prede_0154, pdt:Prede_0637, pdt:Prede_0156, aex:Astex_3822, pdt:Prede_0149, pdt:Prede_0115, poc:NCTC13071_01045, pdt:Prede_0150